831.0 (lanl/friendlyNets): Glycerophospholipid metabolism
Organism: Butyrivibrio fibrisolvens
5 reactions and 3 genes.
The model file names no subsystems; reactions are grouped by the subsystem or pathway that their identifiers have in BiGG, VMH, KEGG or MetaCyc, so a group may be only a fragment of its pathway.

- Glycerophosphocholine + H2O → Choline + H+ + Glycerol-3-phosphate in the cytosol. sn-Glycero-3-phosphocholine glycerophosphohydrolase (EC 3.1.4.2, 3.1.4.46), encoded by WP_110073246.1 or WP_110072684.1.
- NADP + Glycerol-3-phosphate ⇌ NADPH + H+ + Glycerone-phosphate in the cytosol. sn-Glycerol-3-phosphate:NADP+ 2-oxidoreductase (EC 1.1.1.94), encoded by WP_110073651.1.
- NAD + Glycerol-3-phosphate ⇌ NADH + H+ + Glycerone-phosphate in the cytosol. sn-Glycerol-3-phosphate:NAD+ 2-oxidoreductase (EC 1.1.1.8, 1.1.1.94), encoded by WP_110073651.1.
- CMP + 2 H+ + Glycerol-3-phosphate → H2O + CDPglycerol in the cytosol. CDPglycerol phosphoglycerohydrolase (EC 3.6.1.16), no gene assigned.
- H2O + Glycerophosphoethanolamine → Aminoethanol + H+ + Glycerol-3-phosphate in the cytosol. sn-Glycero-3-phosphoethanolamine glycerophosphohydrolase (EC 3.1.4.2, 3.1.4.46), encoded by WP_110073246.1 or WP_110072684.1.

Genes: WP_110073651.1, WP_110073246.1, WP_110072684.1